Mycoplasmoidaceae_MAG_02__testmultiplegenomes_RAST_fbamodel_SEED_model (TheMEMOLab/SalmonMicrobialGenomeAtlas_SMGA): Peptidoglycan biosynthesis
Organism: an organism or community that the file does not name
3 reactions.
The model file names no subsystems; reactions are grouped by the subsystem or pathway that their identifiers have in BiGG, VMH, KEGG or MetaCyc, so a group may be only a fragment of its pathway.

reaction | equation | compartment | EC | gene rule | PMID
Undecaprenyl-diphosphate phosphohydrolase | Bactoprenyl diphosphate + H2O → 2 H+ + Phosphate + Undecaprenylphosphate | cytosol_0 | 3.6.1.27 | unknown gene | -
UDP N acetylmuramoyl L alanyl gamma D glutamyl meso 2 6 diaminopimeloyl D alanyl D alanine undecaprenyl phosphate phospho N acetylmuramoyl pentapeptide transferase | UDP-N-acetylmuramoyl-L-alanyl-D-glutamyl-6-carboxy-L-lysyl-D-alanyl- D-alanine + Undecaprenylphosphate → UMP + Undecaprenyl-diphospho-N-acetylmuramoyl-L-alanyl-D-glutamyl-meso-2-6-diaminopimeloyl-D-alanyl-D-alanine | cytosol_0 | 2.7.8.13 | unknown gene | -
UDP N acetyl D glucosamine undecaprenyl diphospho N acetylmuramoyl L alanyl gamma D glutamyl meso 2 6 diaminopimeloyl D alanyl D alanine 4 beta N acetylglucosaminlytransferase | Undecaprenyl-diphospho-N-acetylmuramoyl-L-alanyl-D-glutamyl-meso-2-6-diaminopimeloyl-D-alanyl-D-alanine + UDP-N-acetylglucosamine → UDP + Undecaprenyl-diphospho-N-acetylmuramoyl--N-acetylglucosamine-L-ala-D-glu-meso-2-6-diaminopimeloyl-D-ala-D-ala | cytosol_0 | 2.4.1.227 | unknown gene | -